A KEGG organism pathway
Organism: Hyphomicrobium denitrificans 1NES1 (Prokaryotes > Bacteria > Alphaproteobacteria > Hyphomicrobium)
Genes are placed on KEGG's reference pathway by orthology. The organism may not use every step.
Only part of this genome's gene assignments is listed here.

## Genes
* dnaK (HYPDE_40783): molecular chaperone DnaK [K04043]
* groEL (HYPDE_24318): chaperonin GroEL [K04077; EC 5.6.1.7]
* groEL (HYPDE_34708): chaperonin GroEL [K04077; EC 5.6.1.7]
* HYPDE_36313: chaperonin GroEL [K04077; EC 5.6.1.7]

This pathway is Integrated stress response (ISR) signaling pathway - Hyphomicrobium denitrificans 1NES1.
KEGG pathway hdt04156
Class: Cellular Processes > Cell growth and death
